One subsystem of Eubacterium_SEED_model (itsamit/BovineGut), a genome-scale metabolic model of an organism or community that the file does not name: 9 reactions and 11 genes.
The model file names no subsystems; reactions are grouped by the subsystem or pathway that their identifiers have in BiGG, VMH, KEGG or MetaCyc, so a group may be only a fragment of its pathway.

- Phosphate + Oxaloacetate + H+ <=> H2O + CO2 + Phosphoenolpyruvate in the cytosol_0. phosphate oxaloacetate carboxy lyase adding phosphatephosphoenolpyruvate forming (EC 4.1.1.31), encoded by fig|6666666.1032887.peg.1392.
- ATP + Phosphate + Pyruvate <=> PPi + AMP + Phosphoenolpyruvate + 2 H+ in the cytosol_0. ATP pyruvate phosphate phosphotransferase (EC 2.7.9.1), encoded by fig|6666666.1032887.peg.971.
- Oxaloacetate + H+ => CO2 + Pyruvate in the cytosol_0. oxaloacetate carboxy lyase pyruvate forming (EC 1.1.1.38, 1.1.1.40, 4.1.1.112), encoded by fig|6666666.1032887.peg.2330 or fig|6666666.1032887.peg.2331.
- H2O + ATP + Pyruvate => Phosphate + AMP + Phosphoenolpyruvate + 3 H+ in the cytosol_0. ATP:pyruvate,water phosphotransferase (EC 2.7.9.2), encoded by fig|6666666.1032887.peg.2158.
- 2 Cytochrome c3+ + L-Lactate <=> Pyruvate + 2 H+ + 2 Cytochrome c2+ in the cytosol_0. (S)-Lactate:ferricytochrome-c 2-oxidoreductase (EC 1.1.2.3), encoded by fig|6666666.1032887.peg.116.
- Acetyl-CoA + Formate <=> CoA + Pyruvate in the cytosol_0. Acetyl-CoA:formate C-acetyltransferase (EC 2.3.1.54), encoded by fig|6666666.1032887.peg.2820 or fig|6666666.1032887.peg.2819.
- PPi + Acetate <=> Phosphate + Acetylphosphate in the cytosol_0. diphosphate acetate phosphotransferase (EC 2.7.2.12), encoded by fig|6666666.1032887.peg.2997.
- NADP + L-Malate => NADPH + CO2 + Pyruvate in the cytosol_0. (S)-Malate:NADP+ oxidoreductase(oxaloacetate-decarboxylating) (EC 1.1.1.40), encoded by fig|6666666.1032887.peg.2369.
- L-Lactate <=> Formate + Acetaldehyde in the cytosol_0. S lactate acetaldehyde lyase formate forming (EC 4.1.2.36), encoded by fig|6666666.1032887.peg.3763.

Subsystem: Pyruvate metabolism